AGORA2 Ruminococcus bicirculans ERR2221172: Plant polysaccharide degradation
Organism: Ruminococcus bicirculans ERR2221172
8 reactions and 5 genes.

1. arabinotriose arabinosidase (ARABASE3e), EC 3.2.1.55
   Arabinotriose + 2 H2O -> 3 L-arabinose  (extracellular space)
   Genes: ERR2221172.contigs.RAST.CDS.1357 or ERR2221172.contigs.RAST.CDS.2218

2. beta-glucan degradation, assumed extracellular (BGLC_DEGe), EC 3.2.1.74
   beta-glucans + 199999 H2O -> 200000 D-glucose  (extracellular space)

3. Alpha-mannan degradation, extracellular (MANNANASEe), EC 3.2.1.77
   139 H2O + Alpha-mannan, yeast, has a MW of about 25000 (PMID: 5461381), equals ~ 140 mannose units. ID according to iMM904 -> 140 D-Mannose  (extracellular space)

4. a-galactosidase (stachyose) (STYSGH), EC 3.2.1.22
   H2O + Stachyose <-> D-Galactose + Raffinose  (cytosol)
   Genes: ERR2221172.contigs.RAST.CDS.710 or ERR2221172.contigs.RAST.CDS.816

5. Raffinose galactohydrolase (RAFGH), EC 3.2.1.22
   H2O + Raffinose -> D-Galactose + Sucrose  (cytosol)
   Genes: ERR2221172.contigs.RAST.CDS.710 or ERR2221172.contigs.RAST.CDS.816

6. raffinose hydrolyzing enzyme (RAFH), EC 3.2.1.26
   H2O + Raffinose -> D-Fructose + Melibiose  (cytosol)
   Genes: ERR2221172.contigs.RAST.CDS.2660

7. a-galactosidase (melibiose) (GALS3), EC 3.2.1.22
   H2O + Melibiose -> D-Galactose + D-glucose  (cytosol)
   Genes: ERR2221172.contigs.RAST.CDS.710 or ERR2221172.contigs.RAST.CDS.816

8. Xyluglucan degradation, gut microbiota specific (XYLUGLC_DEGe)
   1133 H2O + Xyloglucan -> 6 L-arabinose + 60 L-fucose + 108 D-Galactose + 600 D-glucose + 360 aldehydo-D-xylose  (extracellular space)

Genes: ERR2221172.contigs.RAST.CDS.1357, ERR2221172.contigs.RAST.CDS.2218, ERR2221172.contigs.RAST.CDS.710, ERR2221172.contigs.RAST.CDS.816, ERR2221172.contigs.RAST.CDS.2660